Organism: Escherichia coli ED1a
Category: Metabolite Pathway / Metabolic

Description
The colonic acid building blocks biosynthesis starts with a Beta-D-Glucose undergoing a transport reaction mediated by a glucose PTS permease. The permease phosphorylates the Beta-D-Glucose, producing a Beta-D-Glucose 6-phosphate. This compound can either change to an Alpha-D-Glucose 6-phosphate spontaneously or into a fructose 6-phosphate through a glucose-6-phosphate isomerase. The latter compound can also be present in E.coli through the interaction of D-fructose and a mannose PTS permease which phosphorylate the D-fructose. Fructose 6-phosphate interacts in a reversible reaction with mannose-6-phosphate isomerase in order to produce a Alpha-D-mannose 6-phosphate. This compound can also be present in E.coli through the interaction of Alpha-D-mannose and a mannose PTS permease which phosphorylates the alpha-D-mannose. Alpha-D-mannose 6-phosphate interacts in a reversible reaction with a phosphomannomutase to produce a alpha-D-mannose 1-phosphate. This compound in turn with a hydrogen ion and gtp undergoes a reaction with a mannose-1-phosphate guanylyltransferase, releasing a pyrophosphate and producing a guanosine diphosphate mannose. Guanosine diphosphate mannose interacts with gdp-mannose 4,6-dehydratase releasing a water, and gdp-4-dehydro-6-deoxy-D-mannose. This compound in turn with hydrogen ion and NADPH interact with GDP-L-fucose synthase releasing NADP and producing a GDP-L-fucose. The Alpha-D-Glucose 6-phosphate interacts in a reversible reaction with phosphoglucomutase-1 to produce a alpha-D-glucose 1-phosphate. This in turn with UTP and hydrogen ion interact with UTP--glucose-1-phosphate uridyleltransferase releasing a pyrophosphate and UDP-glucose. UDP-glucose can either interact with galactose-1-phosphate uridylyltransferase to produce a UDP-galactose or in turn with NAD and water interact with UDP-glucose 6-dehydrogenase releasing a NADH and a hydrogen ion and producing a UDP-glucuronate. GDP-L-fucose, UDP-glucose, UDP-galactose and UDP-glucuronate are sugars that need to be activated in the form of nucleotide sugar prior to their assembly into colanic acid, also known as M antigen. Colanic acid is an extracellular polysaccharide which has been linked to a cluster of 19 genes(wca).

References
PMID 7815923, PMID 8759852, PMID 9097040, PMID 9278503, PMID 1530890, PMID 14702039

Pathway: Colanic Acid Building Blocks Biosynthesis (SMP0457402)